Model Exported from COBRA Toolbox (gibbslab/GSMs): Cutin, suberine and wax biosynthesis
Organism: an organism or community that the file does not name
10 reactions and 43 genes.
The model file names no subsystems; reactions are grouped by the subsystem or pathway that their identifiers have in BiGG, VMH, KEGG or MetaCyc, so a group may be only a fragment of its pathway.

1. Hexadecanoic acid:fatty acid omega-hydroxylase (R09451)
   H+ + NADPH + Oxygen + Hexadecanoic acid ⇌ H2O + NADP+ + 16_Hydroxypalmitate  (cytosol)
   Genes: 102599533 and 102594638

2. HHT (R09106)
   Feruloyl_CoA + 16_Hydroxypalmitate → CoA + 16_Feruloyloxypalmitate  (cytosol)
   Genes: 102599397 and 102577559

3. oleate,NADPH:oxygen oxidoreductase (18-hydroxylating) (R09452)
   H+ + NADPH + Oxygen + (9Z)_Octadecenoic acid ⇌ H2O + NADP+ + 18_Hydroxyoleate  (cytosol)
   Genes: 102577568 and 102578777

4. 18-hydroxyoleate:lipid-hydroperoxide oxidoreductase (9,10-epoxidising) (R09463)
   18_Hydroxyoleate + Lipid hydroperoxide ⇌ 9,10_Epoxy_18_hydroxystearate + Alcohol  (cytosol)
   Genes: 102602601 and 102596856 and 102580532 and 102602267 and 102606221 and 102597495

5. RXN-9805 (R09453)
   H+ + NADPH + Oxygen + cis_9,10_Epoxystearic acid ⇌ H2O + NADP+ + 9,10_Epoxy_18_hydroxystearate  (cytosol)
   Genes: 102582727 and 102587068 and 102604576 and 102594857

6. oleate:lipid-hydroperoxide oxidoreductase (9,10-epoxidising) (R09462)
   (9Z)_Octadecenoic acid + Lipid hydroperoxide ⇌ cis_9,10_Epoxystearic acid + Alcohol  (cytosol)
   Genes: 102602601 and 102596856 and 102580532 and 102602267 and 102606221 and 102597495

7. docosanoate,NADPH:oxygen oxidoreductase (22-hydroxylating) (R09454)
   H+ + NADPH + Oxygen + Docosanoic acid ⇌ H2O + NADP+ + 22_Hydroxydocosanoate  (cytosol)
   Genes: 102600176

8. 9,10-dihydroxystearate,NADPH:oxygen oxidoreductase (18-hydroxylating) (R09461)
   H+ + NADPH + Oxygen + 9,10_Dihydroxystearate ⇌ H2O + NADP+ + 9,10,18_Trihydroxystearate  (cytosol)
   Genes: 102582727 and 102587068 and 102604576 and 102594857

9. aldehyde decarbonylase (R09466)
   Long_chain aldehyde ⇌ CO + Alkane  (cytosol)
   Genes: 102593084 and 102599091 and 102579007 and 102599945 and 102579333 and 102579884 and 102595750 and 102595425

10. long-chain-primary-alcohol:NADP+ oxidoreductase (CoA-acylating) (R09470)
   2 H+ + 2 NADPH + Long_chain acyl_CoA ⇌ 2 NADP+ + CoA + Primary alcohol  (cytosol)
   Genes: 102602061 and 102581089 and 102603161 and 102597036 and 102580624 and 102581314 and 102584272 and 102601049 and 102583956 and 102592738 and 102591729 and 102591404 and 102582372 and 102593077 and 102583580 and 107060277 and 102602162 and 107060945

Genes: 102599397, 102577559, 102599533, 102594638, 102577568, 102578777, 102582727, 102587068, 102604576, 102594857, 102600176, 102602601, 102596856, 102580532, 102602267, 102606221, 102597495, 102593084, 102599091, 102579007, 102599945, 102579333, 102579884, 102595750, 102595425, 102602061, 102581089, 102603161, 102597036, 102580624, 102581314, 102584272, 102601049, 102583956, 102592738, 102591729, 102591404, 102582372, 102593077, 102583580, 107060277, 102602162, 107060945